One subsystem of Path2Models BMID000000140995, a genome-scale metabolic model of Caldicellulosiruptor bescii (strain ATCC BAA-1888 / DSM 6725 / Z-1320): 2 reactions and 3 genes.
The model assigns no subsystems; reactions are grouped by the KEGG pathway of their KEGG reaction, so a group may be only a fragment of its pathway. Arrows are two-way because the pipeline did not curate directions.

1. Pyridoxal 5-phosphate synthase, EC 4.3.3.6
   H(+) + pyridoxal 5'-phosphate + 3 H2O + L-glutamate + phosphate <=> D-ribulose 5-phosphate(2-) + L-glutamine zwitterion + D-glyceraldehyde 3-phosphate  (intracellular)
   Genes: pdxT or pdxS

2. O-Phospho-4-hydroxy-L-threonine phospho-lyase (adding water), EC 4.2.3.1
   H2O + 4-(phosphonooxy)-L-threonine <=> 4-hydroxy-L-threonine + phosphate  (intracellular)
   Genes: thrC

Genes: pdxT, pdxS, thrC

Subsystem: Vitamin B6 metabolism